GCA_001025215.1 (dienerlab/2026_strain_course): TCA cycle VIII (Chlamydia)
Organism: an organism or community that the file does not name
18 reactions and 6 genes.

reaction | equation | compartment | EC | gene rule | PMID
L-Aspartate:2-oxoglutarate aminotransferase | 2-Oxoglutarate + L-Aspartate <-> L-Glutamate + Oxaloacetate | cytosol | 2.6.1.1, 2.6.1.57, 2.6.1.27 | AP012330_1_197 or AP012330_1_247 | -
L-Phenylalanine:2-oxoglutarate aminotransferase | 2-Oxoglutarate + L-Phenylalanine <-> L-Glutamate + Phenylpyruvate | cytosol | 2.6.1.1, 2.6.1.57, 2.6.1.27 | AP012330_1_197 or AP012330_1_247 | -
L-Tyrosine:2-oxoglutarate aminotransferase | 2-Oxoglutarate + L-Tyrosine <-> L-Glutamate + p-hydroxyphenylpyruvate | cytosol | 2.6.1.1, 2.6.1.57, 2.6.1.27 | AP012330_1_197 or AP012330_1_247 | -
L-Cysteine:2-oxoglutarate aminotransferase | 2-Oxoglutarate + L-Cysteine <-> L-Glutamate + Mercaptopyruvate | cytosol | 2.6.1.1, 2.6.1.57, 2.6.1.27 | AP012330_1_197 or AP012330_1_247 | -
L-Cysteate:2-oxoglutarate aminotransferase | 2-Oxoglutarate + L-Cysteate <-> L-Glutamate + 3-Sulfopyruvate | cytosol | 2.6.1.1, 2.6.1.57, 2.6.1.27 | AP012330_1_197 or AP012330_1_247 | -
3-Sulfino-L-alanine:2-oxoglutarate aminotransferase | 2-Oxoglutarate + 3-Sulfinoalanine <-> L-Glutamate + 3-Sulfinopyruvate | cytosol | 2.6.1.1, 2.6.1.57, 2.6.1.27 | AP012330_1_197 or AP012330_1_247 | -
L-erythro-4-Hydroxyglutamate:2-oxoglutarate aminotransferase | 2-Oxoglutarate + (2S,4R)-2-amino-4-hydroxypentanedioate <-> L-Glutamate + (2R)-2-hydroxy-4-oxopentanedioate | cytosol | 2.6.1.1, 2.6.1.57, 2.6.1.27 | AP012330_1_197 or AP012330_1_247 | -
(S)-malate hydro-lyase (fumarate-forming) | L-Malate <-> H2O + Fumarate | cytosol | 4.2.1.2 | - | -
fumarate reductase | Fumarate + Menaquinol 8 -> Succinate + Menaquinone 8 | cytosol | 1.3.5.1 | AP012330_1_652 | -
Succinate:CoA ligase (ADP-forming) | ATP + CoA + Succinate <-> Phosphate + ADP + Succinyl-CoA | cytosol | 6.2.1.5 | AP012330_1_964 and AP012330_1_965 | -
fumarate reductase complex (i.e. FRD, involved in anaerobic respiration, repressed in aerobic respiration) | Succinate + Ubiquinone-8 -> Fumarate + Ubiquinol-8 | cytosol | 1.3.5.1 | AP012330_1_652 | -
fumarate reductase | Fumarate + 2-Demethylmenaquinol 8 -> Succinate + 2-Demethylmenaquinone 8 | cytosol | 1.3.5.1 | AP012330_1_652 | -
Succinic dehydrogenase | Succinate + Ubiquinone-6 -> Fumarate + Ubiquinol-6 | cytosol | 1.3.5.1 | AP012330_1_652 | -
fumarate reductase | Fumarate + Menaquinol6 -> Succinate + Menaquinone6 | cytosol | 1.3.5.1 | AP012330_1_652 | -
succinate dehydrogenase (menaquinol 7:0 proton) | Fumarate [cytosol] + mql7 [extracellular space] <-> Succinate [cytosol] + Menaquinone 7 [extracellular space] | several | 1.3.5.1 | AP012330_1_652 | -
succinate dehydrogenase (methylmenaquinol 7: 0proton) | Fumarate [cytosol] + methymenaquinol 7 [extracellular space] -> Succinate [cytosol] + methylmenaquinone 7 [extracellular space] | several | 1.3.5.1 | AP012330_1_652 | -
Itaconate:CoA ligase (ADP-forming) | H+ + ATP + CoA + Itaconate <-> Phosphate + ADP + Itaconyl-CoA | cytosol | 6.2.1.5 | AP012330_1_964 and AP012330_1_965 | -
2-Oxoglutarate dehydrogenase complex | NAD + 2-Oxoglutarate + CoA -> CO2 + NADH + Succinyl-CoA | cytosol | 1.8.1.4 | AP012330_1_1051 | -